One subsystem of 2420313.3 (emmamglass/PATHGENN), a genome-scale metabolic model of Enterococcus sp. FDAARGOS_553: 4 reactions and 14 genes.
The model file names no subsystems; reactions are grouped by the subsystem or pathway that their identifiers have in BiGG, VMH, KEGG or MetaCyc, so a group may be only a fragment of its pathway.
The model names genes by KEGG entries, such as ecas:ECBG_01649. These are probably homologs, not this organism's own genes.

- Digalactosylceramide + H2O <-> beta D-Galactose + Cerebroside in the cytosol. Digalactosylceramide galactohydrolase (EC 3.2.1.22), encoded by ecas:ECBG_01649 or ecas:ECBG_00456 or ega:AL523_16740 or ega:AL523_16255 or ega:AL523_15930.
- Sulfatide + H2O <-> Sulfate + H+ + Cerebroside in the cytosol. Sulfatide sulfohydrolase (EC 3.1.6.1, 3.1.6.8), encoded by cmag:CBW24_06020 or vir:X953_15095.
- LacCer + H2O <-> Glucocerebroside + alpha-D-Galactose in the cytosol. R06099 (EC 3.2.1.23), encoded by grc:GI584_08315 or lrs:PX52LOC_03356 or tsc:TSC_c19250 or pmw:B2K_29645 or ecas:ECBG_00299 or alus:STSP2_02529.
- H2O + Glucocerebroside <-> Ceramide + ALPHA-D-GLUCOSE in the cytosol. D-Glucosyl-N-acylsphingosine glucohydrolase (EC 3.2.1.45), encoded by paej:H70737_10925.

Genes: ecas:ECBG_01649, ecas:ECBG_00456, ega:AL523_16740, ega:AL523_16255, ega:AL523_15930, cmag:CBW24_06020, vir:X953_15095, grc:GI584_08315, lrs:PX52LOC_03356, tsc:TSC_c19250, pmw:B2K_29645, ecas:ECBG_00299, alus:STSP2_02529, paej:H70737_10925

Subsystem: Sphingolipid metabolism